2702.464 (emmamglass/bacterialvaginosis_interactions), a genome-scale metabolic model of Gardnerella vaginalis: subsystems with one or two reactions
The model file names no subsystems; reactions are grouped by the subsystem or pathway that their identifiers have in BiGG, VMH, KEGG or MetaCyc, so a group may be only a fragment of its pathway.
The model names genes by KEGG entries, such as pfla:Pflav_073950. These are probably homologs, not this organism's own genes.

1. O3-Acetyl-L-serine acetate-lyase (adding hydrogen sulfide), EC 2.5.1.47
   Selenide + O-Acetyl-L-serine <=> Selenocysteine + Acetate  (cytosol)
   Genes: pfla:Pflav_073950 or gva:HMPREF0424_0549
Subsystem: superpathway of seleno-compound metabolism

1. Adenylyl-Molybdopterin:Molybdate Molybdate Transferase (Amp-Forming), EC 2.10.1.1
   Molybdate + 5'-O-{[({[(5aR,8R,9aR)-2-amino-4-oxo-6-sulfanyl-7-sulfido-3,5,5a,8,9a,10-hexahydro-4H-pyrano[3,2-g]pteridin-8-yl]methoxy}phosphinato)oxy]phosphinato}adenosine + H+ <=> Mo-molybdopterin + H2O + AMP  (cytosol)
   Genes: iva:Isova_2221 or lxl:KDY119_02433 or aai:AARI_04680
Subsystem: molybdenum cofactor biosynthesis

1. ALAR, EC 5.1.1.1
   L-Alanine <=> D-Alanine  (cytosol)
   Genes: gva:HMPREF0424_1052 or rrs:RoseRS_2559 or ain:Acin_1813 or coa:DR71_1499
2. ALAALAr, EC 6.3.2.4
   ATP + 2 D-Alanine => ADP + Phosphate + H+ + Ala-Ala  (cytosol)
   Genes: gva:HMPREF0424_1233
Subsystem: D-Alanine metabolism

1. rxn07486, EC 2.7.1.69
   L-Ascorbate + Protein N-pros-phosphohistidine <=> L-Ascorbate 6-phosphate + Protein histidine  (cytosol)
   Genes: gva:HMPREF0424_0633 or gva:HMPREF0424_1264 or gva:HMPREF0424_1266 or gva:HMPREF0424_1267
Subsystem: Ascorbate and aldarate metabolism

1. ATP:carbamate phosphotransferase, EC 2.7.2.2
   Carbamate + ATP <=> ADP + Carbamoylphosphate  (cytosol)
   Genes: haxi:HAALTHF_04080n or gva:HMPREF0424_0918 or gva:HMPREF0424_0917
Subsystem: Nitrogen metabolism

1. Acrylamidase, EC 3.5.1.4
   Acrylamide + H2O => Acrylate + NH3  (cytosol)
   Genes: lagg:B0E33_10030
Subsystem: Styrene degradation

1. Indole Acetamide Hydrolase, EC 3.5.1.4
   Indole-3-acetamide + H2O => Indoleacetate + NH3  (cytosol)
   Genes: lagg:B0E33_10030
2. Acetyl-CoA:aralkylamine N-acetyltransferase, EC 2.3.1.87
   Serotonin + Acetyl-CoA => N-Acetylserotonin + CoA + H+  (cytosol)
   Genes: sff:FOB90_08355
Subsystem: Tryptophan metabolism

1. Chloroacetic acid halidohydrolase, EC 3.8.1.2, 3.8.1.3
   Chloroacetic acid + H2O <=> Cl- + Glycolate + H+  (cytosol)
   Genes: gva:HMPREF0424_0848
Subsystem: Chlorocyclohexane and chlorobenzene degradation

1. 4-Hydroxybutanoate:NAD+ oxidoreductase, EC 1.1.1.61, 1.2.1.16
   4-Oxobutanoate + NADH + H+ <=> 4-Hydroxybutanoate + NAD  (cytosol)
   Genes: gva:HMPREF0424_0561
2. butanal dehydrogenase, EC 1.2.1.10, 1.2.1.57, 1.2.1.87
   Butanal + NAD + CoA <=> NADH + H+ + Butyryl-CoA  (cytosol)
   Genes: gva:HMPREF0424_0254
Subsystem: Butanoate metabolism

1. Tyrosine Transaminase, EC 2.6.1.1, 2.6.1.5, 2.6.1.57
   L-Tyrosine + 2-Oxoglutarate <=> p-hydroxyphenylpyruvate + L-Glutamate  (cytosol)
   Genes: gva:HMPREF0424_0235 or gva:HMPREF0424_1220
2. rxn04673, EC 2.5.1.-
   1-4-Dihydroxy-2-naphthoate + Phytyl diphosphate => Demethylphylloquinone + CO2 + PPi + 2 H+  (cytosol)
   Genes: gva:HMPREF0424_0615
Subsystem: Ubiquinone and other terpenoid-quinone biosynthesis

1. 5-Amino-2-oxopentanoate:2-oxoglutarate aminotransferase, EC 2.6.1.9
   imidazole acetol-phosphate + L-Glutamate <=> L-histidinol-phosphate + 2-Oxoglutarate  (cytosol)
   Genes: gva:HMPREF0424_0235
Subsystem: Histidine metabolism

1. Biotin:CoA ligase (AMP-forming), EC 6.2.1.11, 6.3.4.10, 6.3.4.11
   BIOT + ATP => Biotinyl-5-AMP + PPi  (cytosol)
   Genes: gva:HMPREF0424_1201 or wci:WS105_0555
2. Biotinyl-5'-AMP:apo-[carboxylase] ligase (AMP-forming), EC 6.3.4.10, 6.3.4.11, 6.3.4.15
   Apo-[carboxylase] + Biotinyl-5-AMP <=> Holo-[carboxylase] + AMP + 2 H+  (cytosol)
   Genes: gva:HMPREF0424_1201 or wci:WS105_0555
Subsystem: Biotin metabolism

1. 1-deoxy-1-imino-D-erythrose 4-phosphate synthase, EC 2.2.1.1
   Aminofructose 6-phosphate + ribose-5-phosphate <=> Iminoerythrose 4-phosphate + Sedoheptulose7-phosphate  (cytosol)
   Genes: gva:HMPREF0424_0902 or apv:Apar_0129
Subsystem: Biosynthesis of ansamycins

1. Acetyl-Coa C-Acyltransferase, Putative / 3-Ketoacyl-Coa Thiolase, Putative, EC 2.3.1.9
   2 Acetyl-CoA <=> Acetoacetyl-CoA + CoA  (cytosol)
   Genes: gva:HMPREF0424_0362
2. primary_alcohol:NAD+ oxidoreductase, EC 1.1.1.1, 1.1.1.71
   1-Alcohol + NAD <=> RCHO + NADH + H+  (cytosol)
   Genes: gva:HMPREF0424_0254
Subsystem: Fatty Acid Degradation

1. Acetyl-Coa C-Acyltransferase, Putative / 3-Ketoacyl-Coa Thiolase, Putative, EC 2.3.1.16, 2.3.1.9
   Butyryl-CoA + Acetyl-CoA <=> 3-Oxohexanoyl-CoA + CoA  (cytosol)
   Genes: gva:HMPREF0424_0362
Subsystem: Fatty acid elongation

1. Estrone 3-sulfate sulfohydrolase, EC 3.1.6.1, 3.1.6.2
   Estrone 3-sulfate + H2O => Estrone + Sulfate + H+  (cytosol)
   Genes: vir:X953_15095
Subsystem: Steroid hormone biosynthesis

1. N-Acetyl-D-galactosaminyl-(N-acetylneuraminyl)-D-galactosyl-D- glucosylceramide N-acetylhexosaminohydrolase, EC 3.2.1.52
   GM2 + H2O <=> N-Acetyl-beta-D-galactosamine + GM3  (cytosol)
   Genes: vig:BKP57_05100
Subsystem: Glycosphingolipid biosynthesis - ganglio series

1. 3-Ketolactose Hydrolase, EC 3.2.1.23
   3-Ketolactose + H2O <=> beta-D-Glucose + 3-Keto-beta-D-galactose  (cytosol)
   Genes: bbf:BBB_0459 or bbp:BBPR_0482
Subsystem: lactose degradation II

1. Glu-Trna(Gln):L-Glutamine Amido-Ligase(Adp-Forming), EC 6.3.5.7
   Glu-tRNA(Gln) + H2O + ATP + L-Glutamine <=> Gln-tRNA(Gln) + ADP + Phosphate + L-Glutamate + H+  (cytosol)
   Genes: gvg:HMPREF0421_20063 or gvg:HMPREF0421_20065 or gvg:HMPREF0421_20064 or nac:AQV86_03005 or ert:EUR_22340
2. Asp-tRNA(Asn):L-glutamine amido-ligase (ADP-forming), EC 6.3.5.6
   Asn-tRNA(Asn) + ADP + Phosphate + L-Glutamate + 2 H+ <=> Asp-tRNA(Asn) + H2O + ATP + L-Glutamine  (cytosol)
   Genes: gvg:HMPREF0421_20063 or gvg:HMPREF0421_20065 or gvg:HMPREF0421_20064 or nac:AQV86_03005 or ert:EUR_22340
Subsystem: Aminoacyl-tRNA biosynthesis

1. 4-Carboxymethylbut-3-en-4-olide enol-lactonohydrolase, EC 3.1.1.24
   3-oxoadipate-enol-lactone + H2O <=> 3-Oxoadipate + H+  (cytosol)
   Genes: gau:GAU_3020
Subsystem: Benzoate degradation

1. Phosphoenolpyruvate:glycerone phosphotransferase, EC 2.7.1.121
   Glycerone + Phosphoenolpyruvate => Pyruvate + Glycerone-phosphate  (cytosol)
   Genes: aey:CDG81_05300
Subsystem: glycerol degradation V

1. Hydroxymethylglutaryl Coa Synthase, Mitochondrial, EC 2.3.3.10, 4.1.3.5
   H2O + Acetyl-CoA + Acetoacetyl-CoA => HMG-CoA + CoA + H+  (cytosol)
   Genes: gva:HMPREF0424_0359
Subsystem: Synthesis and degradation of ketone bodies

1. Cytosol Aminopeptidase, EC 3.4.11.1, 3.4.11.2, 3.4.11.23
   R-S-Cysteinylglycine + H2O <=> R-S-Alanine + Glycine  (cytosol)
   Genes: gva:HMPREF0424_1149
2. L-cysteinylglycine dipeptidase, EC 3.4.11.1, 3.4.11.2, 3.4.11.23
   Cys-Gly + H2O <=> Glycine + L-Cysteine  (cytosol)
   Genes: gva:HMPREF0424_1149
Subsystem: Glutathione metabolism

1. GALU, EC 2.7.7.9
   UTP + Glucose-1-phosphate <=> PPi + UDP-glucose  (cytosol)
   Genes: gva:HMPREF0424_0790
2. 2-Dehydro-3-Deoxy-D-Pentonate Glycolaldehyde-Lyase (Pyruvate-Forming), EC 4.1.2.28
   2-Dehydro-3-deoxy-D-xylonate <=> Glycolaldehyde + Pyruvate  (cytosol)
   Genes: est:DN752_12410
Subsystem: Pentose and glucuronate interconversions

1. 4-isopropenyl-7-methyloxepan-2-one lactonohydrolase, EC 3.1.1.83
   (4S,7R)-4-Isopropenyl-7-methyl-2-oxo-oxepanone + H2O => (3S)-6-Hydroxy-3-isopropenyl-heptanoate + H+  (cytosol)
   Genes: lmoi:VV02_08280
Subsystem: Limonene and pinene degradation

1. epsilon-Caprolactone lactonohydrolase, EC 3.1.1.-, 3.1.1.17
   2-Oxepanone + H2O => 6-Hydroxyhexanoate + H+  (cytosol)
   Genes: lmoi:VV02_08280
Subsystem: Caprolactam degradation

1. FMN reductase, EC 1.5.1.-, 1.5.1.29, 1.5.1.38
   NADPH + FMN + H+ <=> FMNH2 + NADP  (cytosol)
   Genes: gvg:HMPREF0421_20229
Subsystem: Butirosin and neomycin biosynthesis

1. GDPmannose:dolichyl-phosphate O-beta-D-mannosyltransferase, EC 2.4.1.83
   Dolichyl phosphate + H+ + GDP-mannose <=> Dolichyl phosphate D-mannose + GDP  (cytosol)
   Genes: nsr:NS506_07821
Subsystem: N-Glycan biosynthesis

1. Udp-N-Acetyl-D-Glucosamine:Undecaprenyl-Phosphate N-Acetyl-D-Glucosamine Phosphotransferase, EC 2.7.8.33
   UDP-N-acetylglucosamine + Undecaprenylphosphate <=> Undecaprenyl diphospho N-acetyl-glucosamine + UMP  (cytosol)
   Genes: gva:HMPREF0424_1083
Subsystem: enterobacterial common antigen biosynthesis

1. 1D-myo-Inositol 1-phosphate phosphohydrolase, EC 3.1.3.25
   Inositol 1-phosphate + H2O => L-Inositol + Phosphate  (cytosol)
   Genes: gva:HMPREF0424_0896
2. 1D-myo-Inositol 4-phosphate phosphohydrolase, EC 3.1.3.25
   Inositol 4-phosphate + H2O => Phosphate + L-Inositol  (cytosol)
   Genes: gva:HMPREF0424_0896
Subsystem: Inositol phosphate metabolism

1. cis-3-Chloro-2-propene-1-ol:NAD+ oxidoreductase, EC 1.1.1.1
   cis-3-Chloro-2-propene-1-ol + NAD <=> cis-3-Chloroallyl aldehyde + NADH + H+  (cytosol)
   Genes: gva:HMPREF0424_0254
2. rxn04782, EC 4.1.1.-
   3-Oxopropanoate + H+ <=> CO2 + Acetaldehyde  (cytosol)
Subsystem: Chloroalkane and chloroalkene degradation

1. Alcohol:Nad+ Oxidoreductase, EC 1.1.1.1
   (2-Naphthyl)methanol + NAD <=> 2-Naphthaldehyde + NADH + H+  (cytosol)
   Genes: gva:HMPREF0424_0254
2. 1-Hydroxymethylnaphthalene:Nad+ Oxidoreductase, EC 1.1.1.1
   1-Naphthalenemethanol + NAD <=> 1-Naphthaldehyde + NADH + H+  (cytosol)
   Genes: gva:HMPREF0424_0254
Subsystem: Naphthalene degradation

1. alkanesulfonate, reduced-FMN:oxygen oxidoreductase, EC 1.14.14.5
   Alkanesulfonate + O2 + FMNH2 <=> H2O + FMN + Sulfite + RCHO  (cytosol)
   Genes: pam:PANA_1376
Subsystem: Sulfur metabolism

1. Carbonic acid hydro-lyase, EC 4.2.1.1
   H+ + H2CO3 <=> H2O + CO2  (cytosol)
   Genes: gvh:HMPREF9231_0030
Subsystem: cyanate degradation

1. (R)-Prunasin beta-D-glucohydrolase, EC 3.2.1.118
   H2O + (R)-Prunasin <=> Mandelonitrile + ALPHA-D-GLUCOSE  (cytosol)
   Genes: now:GBF35_11770
2. amygdalin beta-glucosidase, EC 3.2.1.117
   (R)-Prunasin + ALPHA-D-GLUCOSE <=> (R)-Amygdalin + H2O  (cytosol)
   Genes: now:GBF35_11770
Subsystem: Cyanoamino acid metabolism

1. Beta-D-Glucosyl-2-Coumarinate Glucohydrolase, EC 3.2.1.21
   beta-D-Glucosyl-2-coumarinate + H2O <=> 2-Coumarinate + beta-D-Glucose  (cytosol)
   Genes: now:GBF35_11770
Subsystem: Phenylpropanoid biosynthesis

1. Acyl-Coa:Sn-Glycerol-3-Phosphate 1-O-Acyltransferase, EC 2.3.1.15
   strcoa + Glycerol-3-phosphate <=> 1-octadecanoyl-sn-glycerol 3-phosphate + CoA  (cytosol)
Subsystem: superpathway of phospholipid biosynthesis I (bacteria)

1. Udp-N-Acetyl-D-Mannosamine:N-Acetyl-Beta-D-Glucosaminyldiphosphoundecaprenol Beta-1,4-N-Acetylmannosaminyltransferase, EC 2.4.1.187
   UDP-N-acetyl-D-mannosamine + Undecaprenyl diphospho N-acetyl-glucosamine <=> N-Acetyl-beta-D-mannosaminyl-1,4-N-acetyl-D- glucosaminyldiphosphoundecaprenol + UDP  (cytosol)
Subsystem: poly(ribitol phosphate) wall teichoic acid biosynthesis I (B. subtilis)

1. rxn46555_c
   Cellotetraose + 3 H2O <=> 4 D-Glucose  (cytosol)
Subsystem: cellulose degradation I (cellulosome)

1. rxn42436_c, EC 2.6.1.77
   Hypotaurine + Pyruvate <=> 2-sulfinoacetaldehyde + L-Alanine  (cytosol)
2. rxn44232_c
   H2O + 2-sulfinoacetaldehyde <=> Acetaldehyde + Sulfite  (cytosol)
Subsystem: hypotaurine degradation

1. L-Alanine:3-Oxopropanoate Aminotransferase, EC 2.6.1.18
   L-Alanine + 3-Oxopropanoate <=> beta-Alanine + Pyruvate  (cytosol)
Subsystem: beta-Alanine metabolism

1. rxn46480_c, EC 2.1.2.11
   H2O + 3-Methyl-2-oxobutanoate + 5,10-Methylenetetrahydromethanopterin <=> 2-Dehydropantoate + H4MPT  (cytosol)
Subsystem: phosphopantothenate biosynthesis III (archaebacteria)

1. rxn41427_c, EC 2.8.1.m
   2 Reduced-ferredoxins + 3 H+ + H2S + L-Aspartate4-semialdehyde <=> 2 Oxidized-ferredoxins + H2O + Homocysteine  (cytosol)
Subsystem: L-methionine biosynthesis IV (archaea)

1. 4,4'-Diapophytoene:Fad Oxidoreductase, EC 1.3.8.2
   Dehydrosqualene => 4,4'-Diaponeurosporene + 6 H+  (cytosol)
2. 4,4'-Diapophytoene:Fad Oxidoreductase, EC 1.3.8.o
   3 FADH2 + 4,4'-Diaponeurosporene => 3 FAD + Dehydrosqualene  (cytosol)
Subsystem: Carotenoid biosynthesis

1. SULFITE-REDUCTASE-FERREDOXIN-RXN, EC 1.8.7.1
   3 H2O + H2S + 6 Oxidized-ferredoxins <=> 6 H+ + Sulfite + 6 Reduced-ferredoxins  (cytosol)
Subsystem: assimilatory sulfate reduction II

1. rxn42091_c
   L-2,4-Diaminobutyrate + 2 N5-formyl-N5-hydroxy-L-ornithine + 11 ATP + L-Glutamate + L-Lysine + L-Arginine + 2 L-Serine + L-Tyrosine + 2 L-Threonine <=> ferribactin + H2O + 11 PPi + 11 AMP + 22 H+  (cytosol)
2. RXN-11126
   2 N5-formyl-N5-hydroxy-L-ornithine + L-Glutamate + L-Lysine + L-Arginine + 2 L-Serine + L-Tyrosine + 2 L-Threonine + L-2,4-Diaminobutyrate <=> ferribactin + 12 H2O  (cytosol)
Subsystem: pyoverdine I biosynthesis

1. L-Citrulline N5-carbamoyldihydrolase, EC 3.5.1.20
   H2O + 2 H+ + Citrulline <=> CO2 + NH3 + Ornithine  (cytosol)
Subsystem: L-proline biosynthesis II (from arginine)

1. bifurcating [FeFe] hydrogenase, EC 1.12.1.4
   NAD + 2 H2 + 2 Oxidized-ferredoxins <=> NADH + 3 H+ + 2 Reduced-ferredoxins  (cytosol)
Subsystem: hydrogen production I

1. Reduced Flavodoxin:Dinitrogen Oxidoreductase (Atp-Hydrolysing), EC 1.19.6.1
   6 Reduced-flavodoxins + H2O + ATP + 7 H+ + N2 <=> 6 Oxidized-flavodoxins + ADP + Phosphate + 2 NH3  (cytosol)
Subsystem: nitrogen fixation II (flavodoxin)

1. D-glucose transport in via proton symport
   D-Glucose [extracellular] + H+ [extracellular] <=> D-Glucose [cytosol] + H+ [cytosol]
Subsystem: 1,3-propanediol biosynthesis (engineered)

1. R09996
   2 NO <=> O2 + N2  (cytosol)
Subsystem: nitrite-dependent anaerobic methane oxidation

1. RXN-9458.ce
   2 Fe2+ [extracellular] <=> 2 Fe2+ [cytosol]
Subsystem: iron reduction and absorption

1. NITROGENASE-RXN, EC 1.18.6.1
   16 H2O + 16 ATP + N2 + 8 Reduced-ferredoxins <=> 16 ADP + 16 Phosphate + 2 NH3 + 6 H+ + H2 + 8 Oxidized-ferredoxins  (cytosol)
Subsystem: nitrogen fixation I (ferredoxin)